Pathway: Pentose and glucuronate interconversions - Paenibacillus sp. IHBB 10380
KEGG pathway pih00040
Organism: Paenibacillus sp. IHBB 10380 (Prokaryotes > Bacteria > Bacilli > Paenibacillus)
The steps and any description are KEGG's general ones. This genome's genes are matched to them by orthology.
Class: Metabolism > Carbohydrate metabolism

Reactions
  UDP-glucose <=> UDP-glucuronate. UDP-glucose + H2O + 2 NAD+ <=> UDP-glucuronate + 2 NADH + 2 H+ (R00286, EC 1.1.1.22). Catalysed by UDPglucose 6-dehydrogenase: UB51_17885.
  Xylitol <=> D-Xylulose. Xylitol + NAD+ <=> D-Xylulose + NADH + H+ (R01896, EC 1.1.1.14). Catalysed by L-iditol 2-dehydrogenase: UB51_25385.
  D-Xylulose <=> D-Xylulose 5-phosphate. ATP + D-Xylulose <=> ADP + D-Xylulose 5-phosphate (R01639, EC 2.7.1.17). Catalysed by xylulokinase: UB51_18705.
  D-Glucose 1-phosphate => UDP-glucose. UTP + D-Glucose 1-phosphate <=> Diphosphate + UDP-glucose (R00289, EC 2.7.7.9). Catalysed by UTP--glucose-1-phosphate uridylyltransferase: UB51_17945, UB51_19875, UB51_17510.
  D-Xylose => D-Xylonolactone. D-Xylose + NAD+ <=> D-Xylonolactone + NADH + H+ (R01429, EC 1.1.1.121, 1.1.1.175). Catalysed by D-xylose 1-dehydrogenase (NADP+, D-xylono-1,5-lactone-forming): UB51_01420.
  D-Xylose => D-Xylonolactone. D-Xylose + NADP+ <=> D-Xylonolactone + NADPH + H+ (R01430, EC 1.1.1.179). Catalysed by D-xylose 1-dehydrogenase (NADP+, D-xylono-1,5-lactone-forming): UB51_01420.
  D-Xylose <=> D-Xylulose (R01432, EC 5.3.1.5). Catalysed by xylose isomerase: UB51_18710.
  D-Ribulose 5-phosphate <=> D-Xylulose 5-phosphate (R01529, EC 5.1.3.1). Catalysed by ribulose-phosphate 3-epimerase: UB51_04455.
  D-Ribulose 1-phosphate <=> Glycerone phosphate + Glycolaldehyde (R12696, EC 4.1.2.17). Catalysed by L-fuculose-phosphate aldolase: UB51_18950.
  L-Ribulose 5-phosphate <=> L-Xylulose 5-phosphate (R03244, EC 5.1.3.22). Catalysed by L-ribulose-5-phosphate 3-epimerase: UB51_23655.
